Path2Models BMID000000141191: Propanoate metabolism
Organism: Acidaminococcus fermentans (strain ATCC 25085 / DSM 20731 / VR4)
6 reactions and 7 genes.
The model assigns no subsystems; reactions are grouped by the KEGG pathway of their KEGG reaction, so a group may be only a fragment of its pathway. Arrows are two-way because the pipeline did not curate directions.

1. Acetyl-CoA:acetyl-CoA C-acetyltransferase, EC 2.3.1.16, 2.3.1.9
   CoA + acetoacetyl-CoA(4-) ⇌ 2 acetyl-CoA(4-)  (intracellular)
   Genes: ACFER_RS01975 [Acfer_0375] or ACFER_RS07525 [Acfer_1478]

2. ATP:propanoate phosphotransferase, EC 2.7.2.1, 2.7.2.15
   ATP + propionate ⇌ propanoyl phosphate + ADP  (intracellular)
   Genes: ACFER_RS07120 [Acfer_1400]

3. propanoyl-CoA:phosphate propanoyltransferase, EC 2.3.1.8, 2.3.1.n10
   CoA + propanoyl phosphate ⇌ propionyl-CoA(4-) + phosphate  (intracellular)
   Genes: pta [Acfer_1471]

4. propanoyl-CoA:formate C-propanoyltransferase, EC 2.3.1.54
   formate + propionyl-CoA(4-) ⇌ CoA + 2-oxobutanoate  (intracellular)
   Genes: pflB [Acfer_0789]

5. 2-Hydroxybutyrate:NAD+ oxidoreductase, EC 1.1.1.27
   H(+) + NADH(2-) + 2-oxobutanoate ⇌ 2-hydroxybutyrate + NAD(+)  (intracellular)
   Genes: ACFER_RS05365 [Acfer_1037]

6. Propane-1,3-diol:NAD+ 1-oxidoreductase, EC 1.1.1.1, 1.1.1.202
   H(+) + NADH(2-) + propanal ⇌ propan-1-ol + NAD(+)  (intracellular)
   Genes: MetaCyc_GHUL_942_MONOMER